Cyanoamino acid metabolism in Desulfovibrio salexigens (strain ATCC 14822 / DSM 2638 / NCIB 8403 / VKM B-1763)
Subsystem of Path2Models BMID000000141452, a genome-scale metabolic model of Desulfovibrio salexigens (strain ATCC 14822 / DSM 2638 / NCIB 8403 / VKM B-1763). It holds 5 reactions and 13 genes.
The model assigns no subsystems; reactions are grouped by the KEGG pathway of their KEGG reaction, so a group may be only a fragment of its pathway. Arrows are two-way because the pipeline did not curate directions.

- (6R)-5,10-methylenetetrahydrofolate + H2O + glycine ⇌ L-serine + (6S)-5,6,7,8-tetrahydrofolate in the intracellular. 5,10-Methylenetetrahydrofolate:glycine hydroxymethyltransferase (EC 2.1.2.1), encoded by Desal_0657 or Desal_1305 or Desal_1927 or MetaCyc_GHES_1095_MONOMER or MetaCyc_GHES_665_MONOMER or MetaCyc_GHES_1328_MONOMER.
- H2O + gamma-Glutamyl-beta-cyanoalanine ⇌ H(+) + 3-cyano-L-alaninate + L-glutamate in the intracellular. (5-Glutamyl)-peptide:amino-acid 5-glutamyltransferase (EC 2.3.2.2), encoded by Desal_0669.
- H2O + gamma-glutamyl-beta-aminopropiononitrile ⇌ β-aminopropionitrile + L-glutamate in the intracellular. gamma-Glutamyl-beta-aminopropiononitrile amidohydrolase (EC 2.3.2.2), encoded by Desal_0669.
- NH4(+) + L-aspartate(1-) ⇌ L-asparagine zwitterion + H2O in the intracellular. L-Asparagine amidohydrolase (EC 3.5.1.1, 3.5.1.38, 3.5.5.4), encoded by Desal_3192 or Desal_1082 or Desal_3603 or MetaCyc_GHES_3281_MONOMER.
- H(+) + diphosphate(3-) + AMP + L-asparagine zwitterion ⇌ NH4(+) + ATP + L-aspartate(1-) in the intracellular. L-aspartate:ammonia ligase (AMP-forming) (EC 6.3.1.1, 6.3.5.4), encoded by Desal_1082 or Desal_3192 or Desal_3603 or MetaCyc_GHES_1099_MONOMER or MetaCyc_GHES_3708_MONOMER.

Genes: Desal_3192, Desal_1082, Desal_3603, MetaCyc_GHES_3281_MONOMER, Desal_0657, Desal_1305, Desal_1927, MetaCyc_GHES_1095_MONOMER, MetaCyc_GHES_665_MONOMER, MetaCyc_GHES_1328_MONOMER, Desal_0669, MetaCyc_GHES_1099_MONOMER, MetaCyc_GHES_3708_MONOMER